Pentose and glucuronate interconversions in Lacticaseibacillus manihotivorans DSM 13343 = JCM 12514
Subsystem of Lactobacillus manihotivorans DSM 13343 = JCM 12514 (Tjmoutinho/Lactobacillus), a genome-scale metabolic model of Lacticaseibacillus manihotivorans DSM 13343 = JCM 12514. It holds 9 reactions and 16 genes.
The model file names no subsystems; reactions are grouped by the subsystem or pathway that their identifiers have in BiGG, VMH, KEGG or MetaCyc, so a group may be only a fragment of its pathway.

1. D-xylose aldose-ketose-isomerase (rxn01044_c), EC 5.3.1.5
   Xylose <=> D-Lyxulose  (cytosol)
   Genes: 1423769_._3_._peg_._3291 or 1423769_._3_._peg_._3292

2. UTP:alpha-D-glucose-1-phosphate uridylyltransferase (rxn00213_c), EC 2.7.7.9
   UTP + Glucose-1-phosphate <=> PPi + UDP-glucose  (cytosol)
   Genes: 1423769_._3_._peg_._1051 or 1423769_._3_._peg_._5019 or 1423769_._3_._peg_._5020 or 1423769_._3_._peg_._5021

3. UDP-glucose:NAD+ 6-oxidoreductase (rxn00211_c), EC 1.1.1.22
   H2O + 2 NAD + UDP-glucose <=> 2 NADH + 3 H+ + UDPglucuronate  (cytosol)
   Genes: 1423769_._3_._peg_._1675

4. rxn05122 (rxn05122_c), EC 3.2.1.67
   H2O + Digalacturonate <=> 2 D-Galacturonate  (cytosol)
   Genes: 1423769_._3_._peg_._2915

5. ATP:L-xylulose 1-phosphotransferase (rxn01390_c), EC 2.7.1.5
   ATP + L-Lyxulose <=> ADP + H+ + L-Xylulose 1-phosphate  (cytosol)
   Genes: 1423769_._3_._peg_._618 or 1423769_._3_._peg_._619

6. L-xylulose 1-phosphate glycolaldehyde-lyase (glycerone-phosphate-forming) (rxn01308_c), EC 4.1.2.19
   L-Xylulose 1-phosphate <=> Glycerone-phosphate + Glycolaldehyde  (cytosol)
   Genes: 1423769_._3_._peg_._4421

7. L-ribulose-5-phosphate 3-epimerase (rxn02321_c), EC 5.-.-.-, 5.1.3.1, 5.1.3.22
   L-ribulose-5-phosphate <=> L-Xylulose 5-phosphate  (cytosol)
   Genes: 1423769_._3_._peg_._1950

8. L-Arabitol:NADP+ 1-oxidoreductase (rxn01291_c), EC 1.1.1.21
   NADP + L-Lyxitol <=> NADPH + H+ + L-Arabinose  (cytosol)
   Genes: 1423769_._3_._peg_._1656 or 1423769_._3_._peg_._2344 or 1423769_._3_._peg_._4111

9. L-Arabinose aldose-ketose-isomerase (rxn01292_c), EC 5.3.1.4
   L-Arabinose <=> L-Ribulose  (cytosol)
   Genes: 1423769_._3_._peg_._3013